Gut microbiome atlas model msp_0438: Primary bile acid biosynthesis
Organism: Bacteroides sp. UBA7116 & UBA7052 (metagenomic species pangenome msp_0438)
8 reactions.
The model file names no subsystems; reactions are grouped by the subsystem or pathway that their identifiers have in BiGG, VMH, KEGG or MetaCyc, so a group may be only a fragment of its pathway.

1. Taurocholate amidohydrolase (rxn02015), EC 3.5.1.24
   H2O + Taurocholate ⇌ Taurine + Cholate  (cytosol)

2. chenodeoxycholoyltaurine amidohydrolase (rxn02796), EC 3.5.1.24, 3.5.1.74
   H2O + Taurochenodeoxycholate ⇌ Taurine + Chenodiol  (cytosol)

3. Glycochenodeoxycholate amidohydrolase (rxn02795), EC 3.5.1.24
   H2O + Glycochenodeoxycholate ⇌ Glycine + Chenodiol  (cytosol)

4. Glycocholate amidohydrolase (rxn04068), EC 3.5.1.24
   H2O + Glycocholate ⇌ Glycine + Cholate  (cytosol)

5. 3alpha,7alpha-Dihydroxy-5beta-cholestane:NAD+ oxidoreductase (rxn03292), EC 1.1.1.50, 1.1.1.53
   NADH + H+ + 7alpha-Hydroxy-5beta-cholestan-3-one → NAD + 5beta-Cholestane-3alpha,7alpha-diol  (cytosol)

6. 3alpha,7alpha-Dihydroxy-5beta-cholestane:NADP+ oxidoreductase (rxn03293), EC 1.1.1.50, 1.1.1.53
   NADPH + H+ + 7alpha-Hydroxy-5beta-cholestan-3-one → NADP + 5beta-Cholestane-3alpha,7alpha-diol  (cytosol)

7. 3alpha,7alpha,12alpha-Trihydroxy-5beta-cholestane:NAD+ (rxn03295), EC 1.1.1.50, 1.1.1.53
   NADH + H+ + 7alpha,12alpha-Dihydroxy-5beta-cholestan-3-one → NAD + 3alpha,7alpha,12alpha-Trihydroxycoprostane  (cytosol)

8. 3alpha,7alpha,12alpha-Trihydroxy-5beta-cholestane:NADP+ (rxn03296), EC 1.1.1.50, 1.1.1.53
   NADPH + H+ + 7alpha,12alpha-Dihydroxy-5beta-cholestan-3-one → NADP + 3alpha,7alpha,12alpha-Trihydroxycoprostane  (cytosol)